Exchange and demand reactions in Roseburia intestinalis
Subsystem of Roseburia intestinalis L1-82 (danielriosgarza/hungerGamesModel), a genome-scale metabolic model of Roseburia intestinalis. It holds 1 reaction.

Boundary reactions, extracellular, both ways: pyruvate.